Bproducta.tcds.top4.gramPosN.cim8.manual (NoraBeier/cAAMsGEMs_of_SIHUMIx): Glycine and Serine Metabolism
Organism: an organism or community that the file does not name
8 reactions and 15 genes.
The model file names no subsystems; reactions are grouped by the subsystem or pathway that their identifiers have in BiGG, VMH, KEGG or MetaCyc, so a group may be only a fragment of its pathway.

1. 4-hydroxy-L-threonine aldolase (4HTHRA)
   4-Hydroxy-L-threonine ⇌ Glycolaldehyde + Glycine  (cytosol)

2. Glycine hydroxymethyltransferase, reversible (GHMT2r), EC 2.1.2.1
   L-Serine + 5,6,7,8-Tetrahydrofolate ⇌ Glycine + H2O + 5,10-Methylenetetrahydrofolate  (cytosol)
   Genes: lcl_CP039126_1_prot_QMW79927_1_4211 or lcl_CP039126_1_prot_QMW80493_1_4842

3. Glycerate kinase (GLYCK2), EC 2.7.1.165, 2.7.1.31
   ATP + (R)-Glycerate → D-Glycerate 2-phosphate + ADP + H+  (cytosol)
   Genes: lcl_CP039126_1_prot_QMW79939_1_4224

4. Phosphoglycerate dehydrogenase (PGCD), EC 1.1.1.95
   3-Phospho-D-glycerate + NAD+ → 3-Phosphohydroxypyruvate + H+ + NADH  (cytosol)
   Genes: lcl_CP039126_1_prot_QMW76138_1_42 or lcl_CP039126_1_prot_QMW77829_1_1890 or lcl_CP039126_1_prot_QMW78004_1_2085 or lcl_CP039126_1_prot_QMW78932_1_3120 or lcl_CP039126_1_prot_QMW80490_1_4839

5. Phosphoserine transaminase (PSERT), EC 2.6.1.52
   3-Phosphohydroxypyruvate + L-Glutamate → 2-Oxoglutarate + O-Phospho-L-serine  (cytosol)
   Genes: lcl_CP039126_1_prot_QMW77828_1_1889

6. Phosphoserine phosphatase (L-serine) (PSP_L), EC 3.1.3.3
   H2O + O-Phospho-L-serine → Phosphate + L-Serine  (cytosol)
   Genes: lcl_CP039126_1_prot_QMW78017_1_2098

7. L-serine deaminase (SERD_L), EC 4.3.1.15, 4.3.1.17, 4.3.1.19
   L-Serine → Ammonium + Pyruvate  (cytosol)
   Genes: lcl_CP039126_1_prot_QMW77823_1_1882 or lcl_CP039126_1_prot_QMW78032_1_2114 or (lcl_CP039126_1_prot_QMW77822_1_1881 and lcl_CP039126_1_prot_QMW77823_1_1882)

8. L-threonine dehydrogenase (THRD), EC 1.1.1.103
   NAD+ + L-Threonine → L-2-Amino-3-oxobutanoate + H+ + NADH  (cytosol)
   Genes: lcl_CP039126_1_prot_QMW76152_1_56 or lcl_CP039126_1_prot_QMW81072_1_5493

Genes: lcl_CP039126_1_prot_QMW79927_1_4211, lcl_CP039126_1_prot_QMW80493_1_4842, lcl_CP039126_1_prot_QMW79939_1_4224, lcl_CP039126_1_prot_QMW76138_1_42, lcl_CP039126_1_prot_QMW77829_1_1890, lcl_CP039126_1_prot_QMW78004_1_2085, lcl_CP039126_1_prot_QMW78932_1_3120, lcl_CP039126_1_prot_QMW80490_1_4839, lcl_CP039126_1_prot_QMW77828_1_1889, lcl_CP039126_1_prot_QMW78017_1_2098, lcl_CP039126_1_prot_QMW77823_1_1882, lcl_CP039126_1_prot_QMW78032_1_2114, lcl_CP039126_1_prot_QMW77822_1_1881, lcl_CP039126_1_prot_QMW76152_1_56, lcl_CP039126_1_prot_QMW81072_1_5493